Vitamins and Cofactor Biosynthesis in Klebsiella pneumoniae subsp. pneumoniae MGH 78578
Subsystem of KpSC_pan_metabolic_model_v2 (lazzarigioele/paper_gempipe), a genome-scale metabolic model of Klebsiella pneumoniae subsp. pneumoniae MGH 78578. It holds 8 reactions and 14 genes.
The model file names no subsystems; reactions are grouped by the subsystem or pathway that their identifiers have in BiGG, VMH, KEGG or MetaCyc, so a group may be only a fragment of its pathway.

1. Adenosylcobinamide-phosphate synthase (ADCPS1), EC 6.3.1.10
   Adenosyl-cobyric acid + 1-Aminopropan-2-ol + ATP → Adenosyl cobinamide + ADP + 2 H+ + Phosphate  (cytosol)
   Genes: cibB [KPN_03199] or 16703_5_22_02269
   KEGG R07302; MetaNetX MNXR95438

2. Precorrin-4 C11-methyltransferase (CPC4MT), EC 2.1.1.133
   S-Adenosyl-L-methionine + Cobalt-precorrin 4 → S-Adenosyl-L-homocysteine + Cobalt-precorrin 5 + 2 H+  (cytosol)
   Genes: cbiF [KPN_03194]
   MetaNetX MNXR96864

3. Precorrin-5 C1-methyltransferase (CPC5MT), EC 2.1.1.-
   S-Adenosyl-L-methionine + Cobalt-precorrin 5 + H2O → Acetaldehyde + S-Adenosyl-L-homocysteine + Cobalt-precorrin 6 + H+  (cytosol)
   Genes: cbiG [KPN_03193] and cbiD [KPN_03197]
   KEGG R05811; MetaNetX MNXR96865

4. Precorrin-6Y C5,15-methyltransferase (decarboxylating) (CPC6MT), EC 2.1.1.132
   2 S-Adenosyl-L-methionine + Cobalt-dihydro-precorrin 6 → 2 S-Adenosyl-L-homocysteine + CO2 + Cobalt-precorrin 8 + H+  (cytosol)
   Genes: (cbiE [KPN_03196] and cbiT [KPN_03195]) or (Kqq_0004_BV and Kqq_0005_BV)
   KEGG R05813; MetaNetX MNXR96866

5. Precorrin-8X methylmutase (CPC8MM), EC 5.4.99.60
   Cobalt-precorrin 8 ⇌ Cobyrinate  (cytosol)
   Genes: cbiC [KPN_03198]
   Rhea 16210, 16212; KEGG R05814; MetaNetX MNXR96840

6. Cob(II)yrinate a,c-diamide synthase (glutamine-hydrolysing) (CYRDAS)
   2 ATP + Cobyrinate + 2 L-Glutamine + H2O + 4 H+ → 2 ADP + Cob(II)yrinate a,c diamide + 2 L-Glutamate + Diphosphate  (cytosol)
   Genes: 16703_5_22_02270
   MetaNetX MNXR96985

7. Sirohydrochlorin cobaltochelatase (SHCHCC), EC 4.99.1.3
   Co2+ + Dihydrosirohydrochlorin → Cobalt-precorrin-2 + 2 H+  (cytosol)
   Genes: cbiK [KPN_03190] or 16703_5_22_02260 or cysG [KPN_03754]
   Rhea 26269, 26270; MetaNetX MNXR97796

8. Adenosylcobinamide-phosphate synthase (ADCPS2), EC 6.3.1.10
   Adenosyl-cobyric acid + D-1-Aminopropan-2-ol O-phosphate + ATP → Adenosyl cobinamide phosphate + ADP + 2 H+ + Phosphate  (cytosol)
   Genes: 16703_5_22_02269
   KEGG R06529

Genes: cibB, 16703_5_22_02269, cbiF, cbiG, cbiD, cbiE, cbiT, Kqq_0004_BV, Kqq_0005_BV, cbiC, 16703_5_22_02270, cbiK, 16703_5_22_02260, cysG